Pathway: Sulfur cycle - Paenibacillus polymyxa Sb3-1
KEGG pathway ppoy01320
Organism: Paenibacillus polymyxa Sb3-1 (Prokaryotes > Bacteria > Bacilli > Paenibacillus)
Projected from a reference pathway through KEGG orthologs, so not all of it need apply to this organism.
Class: Pathway map

[Assimilatory sulfate reduction, sulfate => H2S (module M00176, partly present)]
Step 1: Sulfate => Adenylyl sulfate. ATP + Sulfate <=> Diphosphate + Adenylyl sulfate (R00529, EC 2.7.7.4). Catalysed by sulfate adenylyltransferase: sat (RE92_14990).
Step 2: Adenylyl sulfate => 3'-Phosphoadenylyl sulfate. ATP + Adenylyl sulfate <=> ADP + 3'-Phosphoadenylyl sulfate (R00509, EC 2.7.1.25). Catalysed by adenylylsulfate kinase: RE92_23745.
Step 3: 3'-Phosphoadenylyl sulfate => Sulfite. Thioredoxin + 3'-Phosphoadenylyl sulfate <=> Thioredoxin disulfide + Sulfite + Adenosine 3',5'-bisphosphate (R02021, EC 1.8.4.8). Catalysed by phosphoadenosine phosphosulfate reductase: RE92_14985.
Step 4: Sulfite => Hydrogen sulfide. Reaction R00858 or R00859. No gene is listed for this step.

[Further reactions]
* Hydrogen sulfide => L-Cysteine. O-Acetyl-L-serine + Hydrogen sulfide <=> L-Cysteine + Acetate (R00897, EC 2.5.1.47). Catalysed by cysteine synthase: RE92_07275, RE92_11375.

[Other genes on the map]
* RE92_07565: Crp/Fnr family transcriptional regulator [K16937; EC 1.8.5.2]

[Modules complete in this genome]
* Cysteine biosynthesis, serine => cysteine (M00021)
